Pathway: Purine metabolism - Sphingopyxis sp. QXT-31
KEGG pathway sphq00230
Organism: Sphingopyxis sp. QXT-31 (Prokaryotes > Bacteria > Alphaproteobacteria > Sphingopyxis)
Genes are placed on KEGG's reference pathway by orthology. The organism may not use every step.
Class: Metabolism > Nucleotide metabolism

## De novo purine biosynthesis, PRPP + glutamine => IMP (module M00048, complete in this genome)
1) 5-Phospho-alpha-D-ribose 1-diphosphate + L-Glutamine => 5-Phosphoribosylamine. 5-Phosphoribosylamine + Diphosphate + L-Glutamate <=> L-Glutamine + 5-Phospho-alpha-D-ribose 1-diphosphate + H2O (R01072, EC 2.4.2.14). Catalysed by amidophosphoribosyltransferase: BWQ93_06515.
2) 5-Phosphoribosylamine => 5'-Phosphoribosylglycinamide. ATP + 5-Phosphoribosylamine + Glycine <=> ADP + Orthophosphate + 5'-Phosphoribosylglycinamide (R04144, EC 6.3.4.13). Catalysed by phosphoribosylamine---glycine ligase: BWQ93_14535.
3) 5'-Phosphoribosylglycinamide => 5'-Phosphoribosyl-N-formylglycinamide. 10-Formyltetrahydrofolate + 5'-Phosphoribosylglycinamide <=> Tetrahydrofolate + 5'-Phosphoribosyl-N-formylglycinamide (R04325, EC 2.1.2.2). Catalysed by phosphoribosylglycinamide formyltransferase 1: BWQ93_00985. Alternatively: Formate + ATP + 5'-Phosphoribosylglycinamide <=> ADP + Orthophosphate + 5'-Phosphoribosyl-N-formylglycinamide (R06974, EC 6.3.1.21). Catalysed by phosphoribosylglycinamide formyltransferase 2: BWQ93_19930.
4) 5'-Phosphoribosyl-N-formylglycinamide => 2-(Formamido)-N1-(5'-phosphoribosyl)acetamidine. ATP + 5'-Phosphoribosyl-N-formylglycinamide + L-Glutamine + H2O <=> ADP + Orthophosphate + 2-(Formamido)-N1-(5'-phosphoribosyl)acetamidine + L-Glutamate (R04463, EC 6.3.5.3). Catalysed by phosphoribosylformylglycinamidine synthase subunit PurS: BWQ93_18940; phosphoribosylformylglycinamidine synthase subunit PurQ / glutaminase: BWQ93_18945; phosphoribosylformylglycinamidine synthase subunit PurL: BWQ93_11040.
5) 2-(Formamido)-N1-(5'-phosphoribosyl)acetamidine => Aminoimidazole ribotide. ATP + 2-(Formamido)-N1-(5'-phosphoribosyl)acetamidine <=> ADP + Orthophosphate + Aminoimidazole ribotide (R04208, EC 6.3.3.1). Catalysed by phosphoribosylformylglycinamidine cyclo-ligase: BWQ93_00990.
6) Aminoimidazole ribotide => 5-Carboxyamino-1-(5-phospho-D-ribosyl)imidazole. ATP + Aminoimidazole ribotide + HCO3- <=> ADP + Orthophosphate + 5-Carboxyamino-1-(5-phospho-D-ribosyl)imidazole (R07404, EC 6.3.4.18). Catalysed by 5-(carboxyamino)imidazole ribonucleotide synthase: BWQ93_14090.
7) 5-Carboxyamino-1-(5-phospho-D-ribosyl)imidazole <=> 1-(5-Phospho-D-ribosyl)-5-amino-4-imidazolecarboxylate (R07405, EC 5.4.99.18). Catalysed by 5-(carboxyamino)imidazole ribonucleotide mutase: BWQ93_14085.
8) 1-(5-Phospho-D-ribosyl)-5-amino-4-imidazolecarboxylate <=> 1-(5'-Phosphoribosyl)-5-amino-4-(N-succinocarboxamide)-imidazole. ATP + 1-(5-Phospho-D-ribosyl)-5-amino-4-imidazolecarboxylate + L-Aspartate <=> ADP + Orthophosphate + 1-(5'-Phosphoribosyl)-5-amino-4-(N-succinocarboxamide)-imidazole (R04591, EC 6.3.2.6). Catalysed by phosphoribosylaminoimidazole-succinocarboxamide synthase: BWQ93_18905.
9) 1-(5'-Phosphoribosyl)-5-amino-4-(N-succinocarboxamide)-imidazole <=> 1-(5'-Phosphoribosyl)-5-amino-4-imidazolecarboxamide. 1-(5'-Phosphoribosyl)-5-amino-4-(N-succinocarboxamide)-imidazole <=> Fumarate + 1-(5'-Phosphoribosyl)-5-amino-4-imidazolecarboxamide (R04559, EC 4.3.2.2). Catalysed by adenylosuccinate lyase: BWQ93_06375.
10) 1-(5'-Phosphoribosyl)-5-amino-4-imidazolecarboxamide => 1-(5'-Phosphoribosyl)-5-formamido-4-imidazolecarboxamide. 10-Formyltetrahydrofolate + 1-(5'-Phosphoribosyl)-5-amino-4-imidazolecarboxamide <=> Tetrahydrofolate + 1-(5'-Phosphoribosyl)-5-formamido-4-imidazolecarboxamide (R04560, EC 2.1.2.3). Catalysed by phosphoribosylaminoimidazolecarboxamide formyltransferase / IMP cyclohydrolase: BWQ93_18240.
11) 1-(5'-Phosphoribosyl)-5-formamido-4-imidazolecarboxamide <=> IMP. IMP + H2O <=> 1-(5'-Phosphoribosyl)-5-formamido-4-imidazolecarboxamide (R01127, EC 3.5.4.10). Catalysed by phosphoribosylaminoimidazolecarboxamide formyltransferase / IMP cyclohydrolase: BWQ93_18240.

## Adenine ribonucleotide degradation, AMP => Urate (module M00958, complete in this genome)
1) AMP => IMP. Reaction R00181. No gene is listed for this step.
2) IMP => Inosine. IMP + H2O <=> Inosine + Orthophosphate (R01126, EC 3.1.3.5). Catalysed by 5'/3'-nucleotidase: BWQ93_20470.
3) From the substrate of step 1: AMP => Adenosine. AMP + H2O <=> Adenosine + Orthophosphate (R00183, EC 3.1.3.5). Catalysed by 5'/3'-nucleotidase: BWQ93_20470.
4) Adenosine => Inosine. Adenosine + H2O <=> Inosine + Ammonia (R01560, EC 3.5.4.4). Catalysed by purine-nucleoside/S-methyl-5'-thioadenosine phosphorylase / adenosine deaminase: BWQ93_19690.
5) Inosine <=> Hypoxanthine. Inosine + Orthophosphate <=> Hypoxanthine + alpha-D-Ribose 1-phosphate (R01863, EC 2.4.2.1). Catalysed by purine-nucleoside/S-methyl-5'-thioadenosine phosphorylase / adenosine deaminase: BWQ93_19690.
6) Hypoxanthine => Xanthine. Hypoxanthine + NAD+ + H2O <=> Xanthine + NADH + H+ (R01768, EC 1.17.1.4). Catalysed by xanthine dehydrogenase YagR molybdenum-binding subunit: BWQ93_08260; xanthine dehydrogenase YagS FAD-binding subunit: BWQ93_08265; xanthine dehydrogenase YagT iron-sulfur-binding subunit: BWQ93_08270.
7) Xanthine => Urate. Xanthine + NAD+ + H2O <=> Urate + NADH + H+ (R02103, EC 1.17.1.4). Catalysed by xanthine dehydrogenase YagR molybdenum-binding subunit: BWQ93_08260; xanthine dehydrogenase YagS FAD-binding subunit: BWQ93_08265; xanthine dehydrogenase YagT iron-sulfur-binding subunit: BWQ93_08270.

## Guanine ribonucleotide biosynthesis, IMP => GDP,GTP (module M00050, complete in this genome)
1) IMP => Xanthosine 5'-phosphate. IMP + NAD+ + H2O <=> Xanthosine 5'-phosphate + NADH + H+ (R01130, EC 1.1.1.205). Catalysed by IMP dehydrogenase: BWQ93_00930.
2) Xanthosine 5'-phosphate => GMP. ATP + Xanthosine 5'-phosphate + Ammonia <=> AMP + Diphosphate + GMP (R01230, EC 6.3.5.2). Catalysed by GMP synthase (glutamine-hydrolysing): BWQ93_17890, BWQ93_19960. Alternatively: ATP + Xanthosine 5'-phosphate + L-Glutamine + H2O <=> AMP + Diphosphate + GMP + L-Glutamate (R01231, EC 6.3.5.2). Catalysed by GMP synthase (glutamine-hydrolysing): BWQ93_17890, BWQ93_19960.
3) GMP <=> GDP. ATP + GMP <=> ADP + GDP (R00332, EC 2.7.4.8). Catalysed by guanylate kinase: BWQ93_14335.
4) GDP <=> GTP. ATP + GDP <=> ADP + GTP (R00330, EC 2.7.4.6). Catalysed by nucleoside-diphosphate kinase: BWQ93_00975.

## Adenine ribonucleotide biosynthesis, IMP => ADP,ATP (module M00049, complete in this genome)
1) IMP => N6-(1,2-Dicarboxyethyl)-AMP. GTP + IMP + L-Aspartate <=> GDP + Orthophosphate + N6-(1,2-Dicarboxyethyl)-AMP (R01135, EC 6.3.4.4). Catalysed by adenylosuccinate synthase: BWQ93_19850.
2) N6-(1,2-Dicarboxyethyl)-AMP => AMP. N6-(1,2-Dicarboxyethyl)-AMP <=> Fumarate + AMP (R01083, EC 4.3.2.2). Catalysed by adenylosuccinate lyase: BWQ93_06375.
3) AMP <=> ADP. ATP + AMP <=> 2 ADP (R00127, EC 2.7.4.3). Catalysed by adenylate kinase: BWQ93_16190.
4) ADP <=> ATP. ATP + NDP <=> ADP + Nucleoside triphosphate (R00331, EC 2.7.4.6). Catalysed by nucleoside-diphosphate kinase: BWQ93_00975.

## Deoxyribonucleotide biosynthesis, ADP/GDP/CDP/UDP => dATP/dGTP/dCTP/dUTP (module M00053, complete in this genome)
1) ADP => dADP. dADP + Thioredoxin disulfide + H2O <=> Thioredoxin + ADP (R02017, EC 1.17.4.1). Catalysed by ribonucleoside-diphosphate reductase alpha chain: BWQ93_19285; ribonucleoside-diphosphate reductase beta chain: BWQ93_19275.
2) dADP <=> dATP. ATP + dADP <=> ADP + dATP (R01137, EC 2.7.4.6). Catalysed by nucleoside-diphosphate kinase: BWQ93_00975.
3) New starting compound: GDP => dGDP. dGDP + Thioredoxin disulfide + H2O <=> GDP + Thioredoxin (R02019, EC 1.17.4.1). Catalysed by ribonucleoside-diphosphate reductase alpha chain: BWQ93_19285; ribonucleoside-diphosphate reductase beta chain: BWQ93_19275.
4) dGDP <=> dGTP. ATP + dGDP <=> ADP + dGTP (R01857, EC 2.7.4.6). Catalysed by nucleoside-diphosphate kinase: BWQ93_00975.
5) New starting compound: CDP => dCDP. dCDP + Thioredoxin disulfide + H2O <=> Thioredoxin + CDP (R02024, EC 1.17.4.1). Catalysed by ribonucleoside-diphosphate reductase alpha chain: BWQ93_19285; ribonucleoside-diphosphate reductase beta chain: BWQ93_19275.
6) dCDP => dCTP. ATP + dCDP <=> ADP + dCTP (R02326, EC 2.7.4.6). Catalysed by nucleoside-diphosphate kinase: BWQ93_00975.
7) New starting compound: UDP => dUDP. dUDP + Thioredoxin disulfide + H2O <=> Thioredoxin + UDP (R02018, EC 1.17.4.1). Catalysed by ribonucleoside-diphosphate reductase alpha chain: BWQ93_19285; ribonucleoside-diphosphate reductase beta chain: BWQ93_19275.
8) dUDP => dUTP. ATP + dUDP <=> ADP + dUTP (R02331, EC 2.7.4.6). Catalysed by nucleoside-diphosphate kinase: BWQ93_00975.

## Guanine ribonucleotide degradation, GMP => Urate (module M00959, partly present)
1) GMP => Guanosine. GMP + H2O <=> Guanosine + Orthophosphate (R01227, EC 3.1.3.5). Catalysed by 5'/3'-nucleotidase: BWQ93_20470.
2) Guanosine <=> Guanine. Guanosine + Orthophosphate <=> Guanine + alpha-D-Ribose 1-phosphate (R02147, EC 2.4.2.1). Catalysed by purine-nucleoside/S-methyl-5'-thioadenosine phosphorylase / adenosine deaminase: BWQ93_19690.
3) Guanine => Xanthine. Reaction R01676. No gene is listed for this step.
4) Xanthine => Urate. Reaction R02103 (BWQ93_08260, BWQ93_08265, BWQ93_08270), as in step 7 of module M00958.

## Further reactions
  D-Ribose 5-phosphate => 5-Phospho-alpha-D-ribose 1-diphosphate. ATP + D-Ribose 5-phosphate <=> AMP + 5-Phospho-alpha-D-ribose 1-diphosphate (R01049, EC 2.7.6.1). Catalysed by ribose-phosphate pyrophosphokinase: BWQ93_16285.
  1-(5'-Phosphoribosyl)-5-amino-4-imidazolecarboxamide <=> 5-Amino-4-imidazolecarboxyamide. 1-(5'-Phosphoribosyl)-5-amino-4-imidazolecarboxamide + Diphosphate <=> 5-Amino-4-imidazolecarboxyamide + 5-Phospho-alpha-D-ribose 1-diphosphate (R04378, EC 2.4.2.7). Catalysed by adenine phosphoribosyltransferase: BWQ93_04755.
  AMP => Adenine. AMP + H2O <=> Adenine + D-Ribose 5-phosphate (R00182, EC 3.2.2.4). Catalysed by AMP nucleosidase: BWQ93_13145.
  Adenine => Hypoxanthine. Adenine + H2O <=> Hypoxanthine + Ammonia (R01244, EC 3.5.4.2). Catalysed by adenine deaminase: BWQ93_18690.
  dAMP <=> dADP. ATP + dAMP <=> ADP + dADP (R01547, EC 2.7.4.3). Catalysed by adenylate kinase: BWQ93_16190.
  dAMP <=> Deoxyadenosine. dAMP + H2O <=> Deoxyadenosine + Orthophosphate (R02088, EC 3.1.3.5). Catalysed by 5'/3'-nucleotidase: BWQ93_20470.
  AMP <=> Adenine. AMP + Diphosphate <=> Adenine + 5-Phospho-alpha-D-ribose 1-diphosphate (R00190, EC 2.4.2.7). Catalysed by adenine phosphoribosyltransferase: BWQ93_04755.
  Adenosine <=> Adenine. Adenosine + Orthophosphate <=> Adenine + alpha-D-Ribose 1-phosphate (R01561, EC 2.4.2.1). Catalysed by purine-nucleoside/S-methyl-5'-thioadenosine phosphorylase / adenosine deaminase: BWQ93_19690.
  Xanthosine 5'-phosphate => Xanthosine. Xanthosine 5'-phosphate + H2O <=> Xanthosine + Orthophosphate (R02719, EC 3.1.3.5). Catalysed by 5'/3'-nucleotidase: BWQ93_20470.
  ATP => AMP. ATP + H2O <=> AMP + Diphosphate (R00087, EC 3.6.1.9). Catalysed by nucleoside triphosphate diphosphatase: BWQ93_05385.
  ATP => 3',5'-Cyclic AMP. ATP <=> 3',5'-Cyclic AMP + Diphosphate (R00089, EC 4.6.1.1). Catalysed by adenylate cyclase: BWQ93_03125, BWQ93_19555.
  3',5'-Cyclic AMP => AMP. 3',5'-Cyclic AMP + H2O <=> AMP (R00191, EC 3.1.4.53). Catalysed by 3',5'-cyclic-AMP phosphodiesterase: BWQ93_19515.
  dGTP => dGMP. dGTP + H2O <=> dGMP + Diphosphate (R01855, EC 3.6.1.-). Catalysed by XTP/dITP diphosphohydrolase: BWQ93_00135.
  dGMP <=> Deoxyguanosine. dGMP + H2O <=> Deoxyguanosine + Orthophosphate (R01968, EC 3.1.3.5). Catalysed by 5'/3'-nucleotidase: BWQ93_20470.
  dGMP <=> dGDP. ATP + dGMP <=> ADP + dGDP (R02090, EC 2.7.4.8). Catalysed by guanylate kinase: BWQ93_14335.
  N6-Succino-2-amino-2'-deoxyadenylate => dZMP. N6-Succino-2-amino-2'-deoxyadenylate <=> dZMP + Fumarate (R12851, EC 4.3.2.2). Catalysed by adenylosuccinate lyase: BWQ93_06375.
  dZMP => dZDP. dZMP + ATP <=> dZDP + ADP (R12852, EC 2.7.4.8). Catalysed by guanylate kinase: BWQ93_14335.
  dZDP => dZTP. dZDP + ATP <=> dZTP + ADP (R12853, EC 2.7.4.6). Catalysed by nucleoside-diphosphate kinase: BWQ93_00975.
  dGTP => Deoxyguanosine. dGTP + H2O <=> Deoxyguanosine + Triphosphate (R01856, EC 3.1.5.1). Catalysed by dGTPase: BWQ93_00565.
  GTP => GMP. GTP + H2O <=> GMP + Diphosphate (R00426, EC 3.6.1.9). Catalysed by nucleoside triphosphate diphosphatase: BWQ93_05385.
  GTP => Guanosine 3'-diphosphate 5'-triphosphate. ATP + GTP <=> AMP + Guanosine 3'-diphosphate 5'-triphosphate (R00429, EC 2.7.6.5). Catalysed by GTP diphosphokinase / guanosine-3',5'-bis(diphosphate) 3'-diphosphatase: BWQ93_16960.
  Guanosine 3'-diphosphate 5'-triphosphate <=> Guanosine 3',5'-bis(diphosphate). Guanosine 3'-diphosphate 5'-triphosphate + H2O <=> Guanosine 3',5'-bis(diphosphate) + Orthophosphate (R03409, EC 3.6.1.11, 3.6.1.40). Catalysed by exopolyphosphatase / guanosine-5'-triphosphate,3'-diphosphate pyrophosphatase: BWQ93_01010, BWQ93_17205.
  Guanosine 3',5'-bis(diphosphate) <=> GDP. Guanosine 3',5'-bis(diphosphate) + H2O <=> GDP + Diphosphate (R00336, EC 3.1.7.2). Catalysed by GTP diphosphokinase / guanosine-3',5'-bis(diphosphate) 3'-diphosphatase: BWQ93_16960.
  GTP => 3',5'-Cyclic GMP. GTP <=> 3',5'-Cyclic GMP + Diphosphate (R00434, EC 4.6.1.1). Catalysed by adenylate cyclase: BWQ93_03125, BWQ93_19555.
  IDP <=> ITP. ATP + IDP <=> ADP + ITP (R00722, EC 2.7.4.6). Catalysed by nucleoside-diphosphate kinase: BWQ93_00975.
  ITP => IMP. ITP + H2O <=> IMP + Diphosphate (R00720, EC 3.6.1.66). Catalysed by XTP/dITP diphosphohydrolase: BWQ93_00135; nucleoside triphosphate diphosphatase: BWQ93_05385.
  ADP-ribose => D-Ribose 5-phosphate. ADP-ribose + H2O <=> AMP + D-Ribose 5-phosphate (R01054, EC 3.6.1.13, 3.6.1.-). Catalysed by ADP-ribose diphosphatase: BWQ93_10430.
  XTP => Xanthosine 5'-phosphate. XTP + H2O <=> Xanthosine 5'-phosphate + Diphosphate (R02720, EC 3.6.1.66). Catalysed by XTP/dITP diphosphohydrolase: BWQ93_00135.
  dIDP <=> dITP. ATP + dIDP <=> ADP + dITP (R03530, EC 2.7.4.6). Catalysed by nucleoside-diphosphate kinase: BWQ93_00975.
  dITP => 2'-Deoxyinosine 5'-phosphate. dITP + H2O <=> 2'-Deoxyinosine 5'-phosphate + Diphosphate (R03531, EC 3.6.1.66). Catalysed by XTP/dITP diphosphohydrolase: BWQ93_00135.
  3'-AMP => Adenosine. 3'-AMP + H2O <=> Adenosine + Orthophosphate (R01562, EC 3.1.3.6). Catalysed by 5'/3'-nucleotidase: BWQ93_20470.
  Guanosine 3'-phosphate => Guanosine. Guanosine 3'-phosphate + H2O <=> Guanosine + Orthophosphate (R02148, EC 3.1.3.6). Catalysed by 5'/3'-nucleotidase: BWQ93_20470.
  Sulfate => Adenylyl sulfate. ATP + Sulfate <=> Diphosphate + Adenylyl sulfate (R00529, EC 2.7.7.4). Catalysed by bifunctional enzyme CysN/CysC: BWQ93_05155; sulfate adenylyltransferase subunit 2: BWQ93_05150.
  Adenylyl sulfate => 3'-Phosphoadenylyl sulfate. ATP + Adenylyl sulfate <=> ADP + 3'-Phosphoadenylyl sulfate (R00509, EC 2.7.1.25). Catalysed by bifunctional enzyme CysN/CysC: BWQ93_05155.

## Modules complete in this genome
  De novo purine biosynthesis, PRPP + glutamine => IMP (M00048)
  Adenine ribonucleotide biosynthesis, IMP => ADP,ATP (M00049)
  Guanine ribonucleotide biosynthesis, IMP => GDP,GTP (M00050)
  Deoxyribonucleotide biosynthesis, ADP/GDP/CDP/UDP => dATP/dGTP/dCTP/dUTP (M00053)
  PRPP biosynthesis, ribose-5P => PRPP (M00005)
  Adenine ribonucleotide degradation, AMP => Urate (M00958)
